One subsystem of m2GEM (ssbio/Alveolar-Macrophage), a genome-scale metabolic model of Homo sapiens: 12 reactions and 5 genes.

1. MAR02281, EC 1.14.19.1
   H+ + myristoyl-CoA + NADPH + O2 => (9E)-tetradecenoyl-CoA + 2 H2O + NADP+  (cytosol)
   Genes: SCD or SCD5

2. MAR02282, EC 1.14.19.1
   H+ + myristoyl-CoA + NADPH + O2 => (7Z)-tetradecenoyl-CoA + 2 H2O + NADP+  (cytosol)
   Genes: SCD or SCD5

3. MAR02284, EC 1.14.19.1
   H+ + myristoyl-CoA + NADPH + O2 => 5-tetradecenoyl-CoA + 2 H2O + NADP+  (cytosol)
   Genes: SCD or SCD5

4. MAR02286, EC 1.14.19.1
   H+ + NADPH + O2 + palmitoyl-CoA => 2 H2O + NADP+ + palmitoleoyl-CoA  (cytosol)
   Genes: SCD or SCD5

5. MAR02287, EC 1.14.19.1
   H+ + NADPH + O2 + palmitoyl-CoA => 7-hexadecenoyl-CoA + 2 H2O + NADP+  (cytosol)
   Genes: SCD or SCD5

6. MAR02292, EC 1.14.19.1
   H+ + NADPH + O2 + stearoyl-CoA => (13Z)-octadecenoyl-CoA + 2 H2O + NADP+  (cytosol)
   Genes: SCD or SCD5

7. MAR02293, EC 1.14.19.1
   H+ + NADPH + O2 + stearoyl-CoA => cis-vaccenoyl-CoA + 2 H2O + NADP+  (cytosol)
   Genes: SCD or SCD5

8. MAR02294, EC 1.14.19.1
   H+ + NADPH + O2 + stearoyl-CoA => 2 H2O + NADP+ + oleoyl-CoA  (cytosol)
   Genes: SCD or SCD5

9. MAR02359, EC 1.14.19.-
   H+ + NADPH + O2 + oleoyl-CoA => (6Z,9Z)-octadecadienoyl-CoA + 2 H2O + NADP+  (cytosol)
   Genes: FADS2 or FADS1 or FADS3

10. MAR02295, EC 1.14.19.1
   H+ + NADPH + O2 + stearoyl-CoA => (9E)-octadecenoyl-CoA + 2 H2O + NADP+  (cytosol)
   Genes: SCD or SCD5

11. MAR02296, EC 1.14.19.1
   H+ + NADPH + O2 + stearoyl-CoA => (7Z)-octadecenoyl-CoA + 2 H2O + NADP+  (cytosol)
   Genes: SCD or SCD5

12. MAR02365, EC 1.14.19.-
   (8Z,11Z)-eicosadienoyl-CoA + H+ + NADPH + O2 => (5Z,8Z,11Z)-eicosatrienoyl-CoA + 2 H2O + NADP+  (cytosol)
   Genes: FADS2 or FADS1 or FADS3

Subsystem: Fatty acid desaturation (even-chain)